A KEGG organism pathway
Organism: Caulobacter flavus (Prokaryotes > Bacteria > Alphaproteobacteria > Caulobacter) (part 2 of 2)
Projected from a reference pathway through KEGG orthologs, so not all of it need apply to this organism.

## Reaction sequence 14 (genes listed for only part of it)
3) 3-Ketoglutaryl-[acp] methyl ester => 3-Hydroxyglutaryl-[acp] methyl ester. 3-Ketoglutaryl-[acp] methyl ester + NADPH + H+ <=> 3-Hydroxyglutaryl-[acp] methyl ester + NADP+ (R10116, EC 1.1.1.100). Catalysed by 3-oxoacyl-[acyl-carrier protein] reductase: C1707_07420, C1707_09375, C1707_09420, C1707_11165, fabG (C1707_17320), C1707_18125.
4) 3-Hydroxyglutaryl-[acp] methyl ester => Enoylglutaryl-[acp] methyl ester. 3-Hydroxyglutaryl-[acp] methyl ester <=> Enoylglutaryl-[acp] methyl ester + H2O (R10117, EC 4.2.1.59). Catalysed by 3-hydroxyacyl-[acyl-carrier-protein] dehydratase: fabZ (C1707_17125).
5) Enoylglutaryl-[acp] methyl ester => Glutaryl-[acp] methyl ester. Enoylglutaryl-[acp] methyl ester + NADPH + H+ <=> Glutaryl-[acp] methyl ester + NADP+ (R10118, EC 1.3.1.10). Catalysed by enoyl-[acyl-carrier protein] reductase I: C1707_05415.
6) Glutaryl-[acp] methyl ester => 3-Ketopimeloyl-[acp] methyl ester. Glutaryl-[acp] methyl ester + Malonyl-[acyl-carrier protein] <=> 3-Ketopimeloyl-[acp] methyl ester + CO2 + Acyl-carrier protein (R10119, EC 2.3.1.179, 2.3.1.41). Catalysed by 3-oxoacyl-[acyl-carrier-protein] synthase I: C1707_05420; 3-oxoacyl-[acyl-carrier-protein] synthase II: fabF.
7) 3-Ketopimeloyl-[acp] methyl ester => 3-Hydroxypimeloyl-[acp] methyl ester. 3-Ketopimeloyl-[acp] methyl ester + NADPH + H+ <=> 3-Hydroxypimeloyl-[acp] methyl ester + NADP+ (R10120, EC 1.1.1.100). Catalysed by 3-oxoacyl-[acyl-carrier protein] reductase: C1707_07420, C1707_09375, C1707_09420, C1707_11165, fabG, C1707_18125.
8) 3-Hydroxypimeloyl-[acp] methyl ester => Enoylpimeloyl-[acp] methyl ester. 3-Hydroxypimeloyl-[acp] methyl ester <=> Enoylpimeloyl-[acp] methyl ester + H2O (R10121, EC 4.2.1.59). Catalysed by 3-hydroxyacyl-[acyl-carrier-protein] dehydratase: fabZ.
9) Enoylpimeloyl-[acp] methyl ester => Pimeloyl-[acyl-carrier protein] methyl ester. Enoylpimeloyl-[acp] methyl ester + NADPH + H+ <=> Pimeloyl-[acyl-carrier protein] methyl ester + NADP+ (R10122, EC 1.3.1.10). Catalysed by enoyl-[acyl-carrier protein] reductase I: C1707_05415.
10) Pimeloyl-[acyl-carrier protein] methyl ester => Pimeloyl-[acyl-carrier protein]. Reaction R09725. No gene is listed for this step.

## Reaction sequence 15 (genes listed for only part of it)
1) Chorismate <=> 4-Hydroxybenzoate. Reaction R01302. No gene is listed for this step.
2) 4-Hydroxybenzoate + all-trans-Polyprenyl diphosphate => 4-Hydroxy-3-polyprenylbenzoate. all-trans-Polyprenyl diphosphate + 4-Hydroxybenzoate <=> 4-Hydroxy-3-polyprenylbenzoate + Diphosphate (R05000, EC 2.5.1.39). Catalysed by 4-hydroxybenzoate polyprenyltransferase: C1707_04145.
3) 4-Hydroxy-3-polyprenylbenzoate => 2-Polyprenylphenol. 2-Polyprenylphenol + CO2 <=> 4-Hydroxy-3-polyprenylbenzoate (R04985, EC 4.1.1.98). Catalysed by 4-hydroxy-3-polyprenylbenzoate decarboxylase: C1707_04185; flavin prenyltransferase: C1707_00560.
4) 2-Polyprenylphenol => 2-Polyprenyl-6-hydroxyphenol. Reaction R08768. No gene is listed for this step.
5) 2-Polyprenyl-6-hydroxyphenol => 2-Polyprenyl-6-methoxyphenol. 2-Polyprenyl-6-hydroxyphenol + S-Adenosyl-L-methionine <=> 2-Polyprenyl-6-methoxyphenol + S-Adenosyl-L-homocysteine (R08769, EC 2.1.1.222). Catalysed by 2-polyprenyl-6-hydroxyphenyl methylase / 3-demethylubiquinone-9 3-methyltransferase: C1707_10385.
6) 2-Polyprenyl-6-methoxyphenol => 2-Methoxy-6-all-trans-polyprenyl-1,4-benzoquinol. 2-Polyprenyl-6-methoxyphenol + Oxygen <=> 2-Methoxy-6-all-trans-polyprenyl-1,4-benzoquinol + H2O (R12658, EC 1.14.13.-). Catalysed by 2-octaprenyl-6-methoxyphenol hydroxylase: C1707_04915.
7) 2-Methoxy-6-all-trans-polyprenyl-1,4-benzoquinol => 5-Methoxy-2-methyl-3-(all-trans-polyprenyl)benzene-1,4-diol. S-Adenosyl-L-methionine + 2-Methoxy-6-all-trans-polyprenyl-1,4-benzoquinol <=> S-Adenosyl-L-homocysteine + 5-Methoxy-2-methyl-3-(all-trans-polyprenyl)benzene-1,4-diol (R09737, EC 2.1.1.201). Catalysed by demethylmenaquinone methyltransferase / 2-methoxy-6-polyprenyl-1,4-benzoquinol methylase: C1707_05895.
8) 5-Methoxy-2-methyl-3-(all-trans-polyprenyl)benzene-1,4-diol => 3-Demethylubiquinol. 5-Methoxy-2-methyl-3-(all-trans-polyprenyl)benzene-1,4-diol + Reduced acceptor + Oxygen <=> 3-Demethylubiquinol + Acceptor + H2O (R12067, EC 1.14.99.60). Catalysed by 3-demethoxyubiquinol 3-hydroxylase: C1707_24630.
9) 3-Demethylubiquinol => Ubiquinol. S-Adenosyl-L-methionine + 3-Demethylubiquinol <=> S-Adenosyl-L-homocysteine + Ubiquinol (R12657, EC 2.1.1.64). Catalysed by 2-polyprenyl-6-hydroxyphenyl methylase / 3-demethylubiquinone-9 3-methyltransferase: C1707_10385.

## Reaction sequence 16
1) L-Glutamine => Carbamoyl phosphate. 2 ATP + L-Glutamine + HCO3- + H2O <=> 2 ADP + Orthophosphate + L-Glutamate + Carbamoyl phosphate (R00575, EC 6.3.5.5). Catalysed by carbamoyl-phosphate synthase large subunit: C1707_13080; carbamoyl-phosphate synthase small subunit: C1707_00430.
2) Carbamoyl phosphate => N-Carbamoyl-L-aspartate. Carbamoyl phosphate + L-Aspartate <=> Orthophosphate + N-Carbamoyl-L-aspartate (R01397, EC 2.1.3.2). Catalysed by aspartate carbamoyltransferase catalytic subunit: pyrB (C1707_22605).
3) N-Carbamoyl-L-aspartate => (S)-Dihydroorotate. (S)-Dihydroorotate + H2O <=> N-Carbamoyl-L-aspartate (R01993, EC 3.5.2.3). Catalysed by dihydroorotase: C1707_02950, C1707_22610.
4) (S)-Dihydroorotate => Orotate. (S)-Dihydroorotate + Quinone <=> Orotate + Hydroquinone (R01868, EC 1.3.5.2). Catalysed by dihydroorotate dehydrogenase: C1707_04015.
5) Orotate + 5-Phospho-alpha-D-ribose 1-diphosphate => Orotidine 5'-phosphate. Orotidine 5'-phosphate + Diphosphate <=> Orotate + 5-Phospho-alpha-D-ribose 1-diphosphate (R01870, EC 2.4.2.10). Catalysed by orotate phosphoribosyltransferase: pyrE (C1707_14500).
6) Orotidine 5'-phosphate => UMP. Orotidine 5'-phosphate <=> UMP + CO2 (R00965, EC 4.1.1.23). Catalysed by orotidine-5'-phosphate decarboxylase: C1707_05295.

## Reaction sequence 17 (genes listed for only part of it)
1) L-Glutamyl-tRNA(Glu) => (S)-4-Amino-5-oxopentanoate. Reaction R04109. No gene is listed for this step.
2) (S)-4-Amino-5-oxopentanoate => 5-Aminolevulinate. Reaction R02272 (C1707_11930), as in step 3 of reaction sequence 11.
3) 5-Aminolevulinate => Porphobilinogen. Reaction R00036 (C1707_22445), as in step 4 of reaction sequence 11.
4) Porphobilinogen => Hydroxymethylbilane. Reaction R00084 (C1707_08500), as in step 5 of reaction sequence 11.
5) Hydroxymethylbilane => Uroporphyrinogen III. Reaction R03165 (C1707_08495), as in step 6 of reaction sequence 11.
6) Uroporphyrinogen III => Precorrin 2. 2 S-Adenosyl-L-methionine + Uroporphyrinogen III <=> 2 S-Adenosyl-L-homocysteine + Precorrin 2 (R03194, EC 2.1.1.107). Catalysed by uroporphyrin-III C-methyltransferase: cobA (C1707_16755), cobA (C1707_19715).
7) Precorrin 2 => Sirohydrochlorin. Precorrin 2 + NAD+ <=> Sirohydrochlorin + NADH + H+ (R03947, EC 1.3.1.76). Catalysed by precorrin-2 dehydrogenase: C1707_07130.
8) Sirohydrochlorin => Siroheme. Reaction R02864. No gene is listed for this step.

## Reaction sequence 18 (genes listed for only part of it)
1) Sulfur-carrier protein => Adenylyl-[sulfur-carrier protein]. Reaction R07459. No gene is listed for this step.
2) Adenylyl-[sulfur-carrier protein] => Thiocarboxy-[sulfur-carrier protein]. Reaction R07461. No gene is listed for this step.
3) New starting compound: Glycine => Iminoglycine. Glycine + Oxygen <=> Iminoglycine + Hydrogen peroxide (R07463, EC 1.4.3.19). Catalysed by glycine oxidase: C1707_24180.
4) 1-Deoxy-D-xylulose 5-phosphate + Iminoglycine + Thiocarboxy-[sulfur-carrier protein] => 2-[(2R,5Z)-2-Carboxy-4-methylthiazol-5(2H)-ylidene]ethyl phosphate. 1-Deoxy-D-xylulose 5-phosphate + Iminoglycine + Thiocarboxy-[sulfur-carrier protein] <=> 2-[(2R,5Z)-2-Carboxy-4-methylthiazol-5(2H)-ylidene]ethyl phosphate + Sulfur-carrier protein + 2 H2O (R10247, EC 2.8.1.10). Catalysed by thiazole synthase: C1707_17675.
5) 2-[(2R,5Z)-2-Carboxy-4-methylthiazol-5(2H)-ylidene]ethyl phosphate => 2-(2-Carboxy-4-methylthiazol-5-yl)ethyl phosphate. Reaction R09977. No gene is listed for this step.
6) New starting compound: Aminoimidazole ribotide => 4-Amino-2-methyl-5-(phosphooxymethyl)pyrimidine. Aminoimidazole ribotide + S-Adenosyl-L-methionine <=> 4-Amino-2-methyl-5-(phosphooxymethyl)pyrimidine + 5'-Deoxyadenosine + L-Methionine + Formate + CO (R03472, EC 4.1.99.17). Catalysed by phosphomethylpyrimidine synthase: C1707_25075.
7) 4-Amino-2-methyl-5-(phosphooxymethyl)pyrimidine => 4-Amino-5-hydroxymethyl-2-methylpyrimidine diphosphate. ATP + 4-Amino-2-methyl-5-(phosphooxymethyl)pyrimidine <=> ADP + 4-Amino-5-hydroxymethyl-2-methylpyrimidine diphosphate (R04509, EC 2.7.4.7). Catalysed by hydroxymethylpyrimidine/phosphomethylpyrimidine kinase: thiD (C1707_00530).
8) 4-Amino-5-hydroxymethyl-2-methylpyrimidine diphosphate + 2-(2-Carboxy-4-methylthiazol-5-yl)ethyl phosphate => Thiamin monophosphate. 4-Amino-5-hydroxymethyl-2-methylpyrimidine diphosphate + 2-(2-Carboxy-4-methylthiazol-5-yl)ethyl phosphate <=> Thiamin monophosphate + Diphosphate + CO2 (R10712, EC 2.5.1.3). Catalysed by thiamine-phosphate pyrophosphorylase: thiE (C1707_00105), C1707_06060.
9) Thiamin monophosphate => Thiamin diphosphate. ATP + Thiamin monophosphate <=> ADP + Thiamin diphosphate (R00617, EC 2.7.4.16). Catalysed by thiamine-monophosphate kinase: thiL (C1707_22365).

## Reaction sequence 19 (genes listed for only part of it)
1) D-Erythrose 4-phosphate <=> 4-Phospho-D-erythronate. Reaction R01825. No gene is listed for this step.
2) 4-Phospho-D-erythronate <=> 2-Oxo-3-hydroxy-4-phosphobutanoate. Reaction R04210. No gene is listed for this step.
3) 2-Oxo-3-hydroxy-4-phosphobutanoate <=> O-Phospho-4-hydroxy-L-threonine. O-Phospho-4-hydroxy-L-threonine + 2-Oxoglutarate <=> 2-Oxo-3-hydroxy-4-phosphobutanoate + L-Glutamate (R05085, EC 2.6.1.52). Catalysed by phosphoserine aminotransferase: C1707_00475.
4) O-Phospho-4-hydroxy-L-threonine => 2-Amino-3-oxo-4-phosphonooxybutyrate. O-Phospho-4-hydroxy-L-threonine + NAD+ <=> 2-Amino-3-oxo-4-phosphonooxybutyrate + NADH + H+ (R05681, EC 1.1.1.262). Catalysed by 4-hydroxythreonine-4-phosphate dehydrogenase: C1707_17365.
5) 2-Amino-3-oxo-4-phosphonooxybutyrate => 3-Amino-2-oxopropyl phosphate. 2-Amino-3-oxo-4-phosphonooxybutyrate <=> 3-Amino-2-oxopropyl phosphate + CO2 (R07406, EC 1.1.1.262). Catalysed by 4-hydroxythreonine-4-phosphate dehydrogenase: C1707_17365.
6) 3-Amino-2-oxopropyl phosphate => Pyridoxine phosphate. 3-Amino-2-oxopropyl phosphate + 1-Deoxy-D-xylulose 5-phosphate <=> Pyridoxine phosphate + Orthophosphate + 2 H2O (R05838, EC 2.6.99.2). Catalysed by pyridoxine 5-phosphate synthase: C1707_14505.
7) Pyridoxine phosphate => Pyridoxal phosphate. Pyridoxine phosphate + Oxygen <=> Hydrogen peroxide + Pyridoxal phosphate (R00278, EC 1.4.3.5). Catalysed by pyridoxamine 5'-phosphate oxidase: pdxH (C1707_12525).

## Reaction sequence 20 (genes listed for only part of it)
1) D-Glucose 1-phosphate => UDP-glucose. UTP + D-Glucose 1-phosphate <=> Diphosphate + UDP-glucose (R00289, EC 2.7.7.9). Catalysed by UTP--glucose-1-phosphate uridylyltransferase: galU (C1707_06585).
2) UDP-glucose => UDP-glucuronate. UDP-glucose + H2O + 2 NAD+ <=> UDP-glucuronate + 2 NADH + 2 H+ (R00286, EC 1.1.1.22). Catalysed by UDPglucose 6-dehydrogenase: C1707_04695.
3) UDP-glucuronate => beta-D-Glucuronoside. Reaction R01383. No gene is listed for this step.
4) beta-D-Glucuronoside => D-Glucuronate. H2O + beta-D-Glucuronoside <=> D-Glucuronate + Alcohol (R01478, EC 3.2.1.31). Catalysed by beta-glucuronidase: C1707_03530, C1707_15945.
5) D-Glucuronate => L-Gulonate. Reaction R01481. No gene is listed for this step.
6) L-Gulonate => L-Gulono-1,4-lactone. L-Gulono-1,4-lactone + H2O <=> L-Gulonate (R02933, EC 3.1.1.17). Catalysed by gluconolactonase: C1707_14450, C1707_23890.
7) L-Gulono-1,4-lactone => Ascorbate. Reaction R03184 then R00647 or R10053. No gene is listed for this step.

## Reaction sequence 21 (genes listed for only part of it)
1) Tetrahydrofolate => 5,10-Methylenetetrahydrofolate. 5,10-Methylenetetrahydrofolate + Glycine + H2O <=> Tetrahydrofolate + L-Serine (R00945, EC 2.1.2.1). Catalysed by glycine hydroxymethyltransferase: glyA (C1707_22385).
2) 5,10-Methylenetetrahydrofolate <=> 5,10-Methenyltetrahydrofolate. 5,10-Methylenetetrahydrofolate + NADP+ <=> 5,10-Methenyltetrahydrofolate + NADPH (R01220, EC 1.5.1.5). Catalysed by methylenetetrahydrofolate dehydrogenase (NADP+) / methenyltetrahydrofolate cyclohydrolase: C1707_14425.
3) 5,10-Methenyltetrahydrofolate <=> 10-Formyltetrahydrofolate. 5,10-Methenyltetrahydrofolate + H2O <=> 10-Formyltetrahydrofolate + H+ (R01655, EC 3.5.4.9). Catalysed by methylenetetrahydrofolate dehydrogenase (NADP+) / methenyltetrahydrofolate cyclohydrolase: C1707_14425.
4) 10-Formyltetrahydrofolate => Tetrahydrofolate. Reaction R00943. No gene is listed for this step.

## Further reactions
- Hydrogenobyrinate a,c diamide => Cob(II)yrinate a,c diamide. Hydrogenobyrinate a,c diamide + Cobalt ion + ATP + H2O <=> Cob(II)yrinate a,c diamide + Orthophosphate + ADP + H+ (R05227, EC 6.6.1.2). Catalysed by cobaltochelatase CobS: cobS (C1707_02485); cobaltochelatase CobT: cobT (C1707_00215).
- Demethylmenaquinol => Menaquinol. Demethylmenaquinol + S-Adenosyl-L-methionine <=> Menaquinol + S-Adenosyl-L-homocysteine (R09736, EC 2.1.1.163). Catalysed by demethylmenaquinone methyltransferase / 2-methoxy-6-polyprenyl-1,4-benzoquinol methylase: C1707_05895.
- Coproporphyrin III => Fe-coproporphyrin III. Fe-coproporphyrin III + 2 H+ <=> Coproporphyrin III + Fe2+ (R11329, EC 4.99.1.9). Catalysed by protoporphyrin/coproporphyrin ferrochelatase: hemH.
- Glycine => 5-Aminolevulinate. Succinyl-CoA + Glycine <=> 5-Aminolevulinate + CoA + CO2 (R00830, EC 2.3.1.37). Catalysed by 5-aminolevulinate synthase: hemA (C1707_22405).
- Thiamin monophosphate => Thiamine. Thiamin monophosphate + H2O <=> Thiamine + Orthophosphate (R02135, EC 3.1.3.1). Catalysed by alkaline phosphatase: C1707_22115, C1707_22285.
- 3-Aminopropanal => beta-Alanine. 3-Aminopropanal + NAD+ + H2O <=> beta-Alanine + NADH + H+ (R00904, EC 1.2.1.3). Catalysed by aldehyde dehydrogenase (NAD+): C1707_02745.
- 8-Amino-7-(carboxyamino)nonanoate => Dethiobiotin. 8-Amino-7-(carboxyamino)nonanoate + ATP <=> Dethiobiotin + ADP + Orthophosphate (R12934, EC 6.3.3.3). Catalysed by dethiobiotin synthetase: bioD.
- Chorismate => 4-Amino-4-deoxychorismate. Chorismate + L-Glutamine <=> 4-Amino-4-deoxychorismate + L-Glutamate (R01716, EC 2.6.1.85). Catalysed by para-aminobenzoate synthetase component I: pabB (C1707_07800).
- Phylloquinone => Phylloquinol. Phylloquinone + NADH + H+ <=> Phylloquinol + NAD+ (R03816, EC 1.6.5.2). Catalysed by NAD(P)H dehydrogenase (quinone): C1707_05280, C1707_14715; NAD(P)H dehydrogenase (quinone): C1707_05930.
- Heme => Heme O. Heme + H2O + trans,trans-Farnesyl diphosphate <=> Heme O + Diphosphate (R07411, EC 2.5.1.141). Catalysed by heme o synthase: C1707_07320.
- Heme O => Heme A. Heme O + H2O + 2 Acceptor <=> Heme A + 2 Reduced acceptor (R07412, EC 1.17.99.9). Catalysed by heme a synthase: C1707_22290.
- GTP => 7,8-Dihydroneopterin 3'-triphosphate. GTP + H2O <=> 7,8-Dihydroneopterin 3'-triphosphate + Formate (R00424, EC 3.5.4.16). Catalysed by GTP cyclohydrolase IA: folE.
- 7,8-Dihydroneopterin 3'-triphosphate => 6-Pyruvoyltetrahydropterin. 7,8-Dihydroneopterin 3'-triphosphate <=> 6-Pyruvoyltetrahydropterin + Triphosphate (R04286, EC 4.2.3.12). Catalysed by 6-pyruvoyltetrahydropterin/6-carboxytetrahydropterin synthase: C1707_25570.
- 4-Methyl-5-(2-phosphooxyethyl)thiazole + 4-Amino-5-hydroxymethyl-2-methylpyrimidine diphosphate => Thiamin monophosphate. 4-Amino-5-hydroxymethyl-2-methylpyrimidine diphosphate + 4-Methyl-5-(2-phosphooxyethyl)thiazole <=> Diphosphate + Thiamin monophosphate (R03223, EC 2.5.1.3). Catalysed by thiamine-phosphate pyrophosphorylase: thiE, C1707_06060.
- Menaquinone => Menaquinol. Menaquinone + H+ + NADH <=> Menaquinol + NAD+ (R02964, EC 1.6.5.2). Catalysed by NAD(P)H dehydrogenase (quinone): C1707_05280, C1707_14715; NAD(P)H dehydrogenase (quinone): C1707_05930.
- NAD+ => NADP+. ATP + NAD+ <=> ADP + NADP+ (R00104, EC 2.7.1.23). Catalysed by NAD+ kinase: C1707_14435.
- Dihydrofolate <=> Folate. Dihydrofolate + NAD+ <=> Folate + NADH + H+ (R02235, EC 1.5.1.3). Catalysed by dihydrofolate reductase: C1707_23875.
- Folate => Tetrahydrofolate. Tetrahydrofolate + 2 NAD+ <=> Folate + 2 NADH + 2 H+ (R00937, EC 1.5.1.3). Catalysed by dihydrofolate reductase: C1707_23875.
- Tetrahydrofolate <=> THF-L-glutamate. ATP + Tetrahydrofolate + L-Glutamate <=> ADP + Orthophosphate + THF-L-glutamate (R00942, EC 6.3.2.17). Catalysed by dihydrofolate synthase / folylpolyglutamate synthase: C1707_07390.
- Folate => Tetrahydrofolate. Tetrahydrofolate + 2 NADP+ <=> Folate + 2 NADPH + 2 H+ (R00940, EC 1.5.1.3). Catalysed by dihydrofolate reductase: C1707_23875.
- Dihydrofolate <=> Folate. Dihydrofolate + NADP+ <=> Folate + NADPH + H+ (R02236, EC 1.5.1.3). Catalysed by dihydrofolate reductase: C1707_23875.
- UDP-glucuronate <=> UDP-D-galacturonate (R01385, EC 5.1.3.6). Catalysed by UDP-glucuronate 4-epimerase: C1707_04700.
- 4-Amino-5-hydroxymethyl-2-methylpyrimidine => 4-Amino-2-methyl-5-(phosphooxymethyl)pyrimidine. ATP + 4-Amino-5-hydroxymethyl-2-methylpyrimidine <=> ADP + 4-Amino-2-methyl-5-(phosphooxymethyl)pyrimidine (R03471, EC 2.7.1.49). Catalysed by hydroxymethylpyrimidine/phosphomethylpyrimidine kinase: thiD.
- Enzyme N6-(dihydrolipoyl)lysine <=> Enzyme N6-(lipoyl)lysine. Enzyme N6-(dihydrolipoyl)lysine + NAD+ <=> Enzyme N6-(lipoyl)lysine + NADH + H+ (R07618, EC 1.8.1.4). Catalysed by dihydrolipoyl dehydrogenase: C1707_07525, lpdA (C1707_18520).
- Pyridoxal <=> Pyridoxal phosphate. ATP + Pyridoxal <=> ADP + Pyridoxal phosphate (R00174, EC 2.7.1.35). Catalysed by pyridoxine kinase: C1707_04945.
- L-Methionine => S-Adenosyl-L-methionine. Orthophosphate + Diphosphate + S-Adenosyl-L-methionine <=> ATP + L-Methionine + H2O (R00177, EC 2.5.1.6). Catalysed by S-adenosylmethionine synthetase: C1707_06135.
- Cob(I)alamin => Cobamide coenzyme. ATP + Cob(I)alamin <=> Triphosphate + Cobamide coenzyme (R01492, EC 2.5.1.17). Catalysed by cob(I)alamin adenosyltransferase: C1707_03545; cob(I)alamin adenosyltransferase: cobO.
- Pyridoxine <=> Pyridoxine phosphate. ATP + Pyridoxine <=> ADP + Pyridoxine phosphate (R01909, EC 2.7.1.35). Catalysed by pyridoxine kinase: C1707_04945.
- 3-(4-Hydroxyphenyl)pyruvate => Homogentisate. 3-(4-Hydroxyphenyl)pyruvate + Oxygen <=> Homogentisate + CO2 (R02521, EC 1.13.11.27). Catalysed by 4-hydroxyphenylpyruvate dioxygenase: hppD (C1707_13370).
- L-Cysteine => [Enzyme]-S-sulfanylcysteine. [Enzyme]-cysteine + L-Cysteine <=> [Enzyme]-S-sulfanylcysteine + L-Alanine (R07460, EC 2.8.1.7). Catalysed by cysteine desulfurase: C1707_09965, C1707_17775.
- 7,8-Dihydrobiopterin => Tetrahydrobiopterin. Tetrahydrobiopterin + NADP+ <=> 7,8-Dihydrobiopterin + NADPH + H+ (R11765, EC 1.5.1.3). Catalysed by dihydrofolate reductase: C1707_23875.
- THF-polyglutamate <=> THF-polyglutamate. ATP + THF-polyglutamate(n) + L-Glutamate <=> ADP + Orthophosphate + THF-polyglutamate(n+1) (R04241, EC 6.3.2.17). Catalysed by dihydrofolate synthase / folylpolyglutamate synthase: C1707_07390.

This pathway is Biosynthesis of cofactors - Caulobacter flavus.
KEGG pathway cfh01240

## Modules complete in this genome
- Tetrahydrofolate biosynthesis, GTP => THF (M00126)
- Adenine ribonucleotide biosynthesis, IMP => ADP,ATP (M00049)
- Pyrimidine ribonucleotide biosynthesis, UMP => UDP/UTP,CDP/CTP (M00052)
- NAD biosynthesis, aspartate => quinolinate => NAD (M00115)
- Glutathione biosynthesis, glutamate => glutathione (M00118)
- Pantothenate biosynthesis, valine/L-aspartate => pantothenate (M00119)
- Coenzyme A biosynthesis, pantothenate => CoA (M00120)
- Biotin biosynthesis, pimeloyl-ACP/CoA => biotin (M00123)
- Lipoic acid biosynthesis, plants and bacteria, octanoyl-ACP => dihydrolipoyl-E2/H (M00881)
- Molybdenum cofactor biosynthesis, GTP => molybdenum cofactor (M00880)
